Path2Models BMID000000141587: Styrene degradation
Organism: Corynebacterium diphtheriae (strain BH8)
3 reactions and 1 gene.
The model assigns no subsystems; reactions are grouped by the KEGG pathway of their KEGG reaction, so a group may be only a fragment of its pathway. Arrows are two-way because the pipeline did not curate directions.

reaction | equation | compartment | EC | gene rule | PMID
MNXR11690_i: acrylamide hydro-lyase | H2O + acrylonitrile <=> acrylamide | intracellular | 4.2.1.66, 4.2.1.84 | - | -
MNXR55043_i: R05551 | H2O + acrylamide <=> acrylate + NH4(+) | intracellular | 3.5.1.4, 3.5.1.49 | MetaCyc_GHAI_2288_MONOMER | -
MNXR9964_i: Acrylonitrile aminohydrolase | H(+) + 2 H2O + acrylonitrile <=> H(+) + acrylate + NH4(+) | intracellular | 3.5.5.1, 3.5.5.5, 3.5.5.7 | - | -